Aminoacyl-tRNA biosynthesis in an organism or community that the file does not name
Subsystem of HepG2 (SysBioChalmers/EnzymeConstrained_humanModels), a genome-scale metabolic model of an organism or community that the file does not name. It holds 21 reactions and 39 genes.

1. HMR_5130, EC 6.1.1.1
   ATP + tRNA(tyr) + tyrosine => AMP + L-tyrosyl-tRNA(tyr) + PPi  (cytosol)
   Genes: YARS or YARS2

2. HMR_5131, EC 6.1.1.7
   alanine + ATP + tRNA(ala) => AMP + L-alanyl-tRNA(ala) + PPi  (cytosol)
   Genes: AARS or AARS2

3. HMR_5132, EC 6.1.1.19
   arginine + ATP + tRNA(arg) => AMP + L-arginyl-tRNA(arg) + PPi  (cytosol)
   Genes: RARS or RARS2

4. HMR_5133, EC 6.1.1.22
   asparagine + ATP + tRNA(asn) => AMP + L-asparaginyl-tRNA(asn) + PPi  (cytosol)
   Genes: NARS or NARS2

5. HMR_5134, EC 6.1.1.12
   aspartate + ATP + tRNA(asp) => AMP + L-aspartyl-tRNA(asp) + PPi  (cytosol)
   Genes: DARS or DARS2

6. HMR_5135, EC 6.1.1.16
   ATP + cysteine + tRNA(cys) => AMP + L-cysteinyl-tRNA(cys) + PPi  (cytosol)
   Genes: CARS or CARS2

7. HMR_5136, EC 6.1.1.18
   ATP + glutamine + tRNA(gln) => AMP + L-glutaminyl-tRNA(gln) + PPi  (cytosol)
   Genes: QARS

8. HMR_5137, EC 6.1.1.17
   ATP + glutamate + tRNA(glu) => AMP + L-glutamyl-tRNA(glu) + PPi  (cytosol)
   Genes: EARS2 or EPRS

9. HMR_5138, EC 6.1.1.14
   ATP + glycine + tRNA(gly) => AMP + glycyl-tRNA(gly) + PPi  (cytosol)
   Genes: GARS

10. HMR_5139, EC 6.1.1.21
   ATP + histidine + tRNA(his) => AMP + L-histidyl-tRNA(his) + PPi  (cytosol)
   Genes: HARS2 or HARS

11. HMR_5140, EC 6.1.1.5
   ATP + isoleucine + tRNA(ile) => AMP + L-isoleucyl-tRNA(ile) + PPi  (cytosol)
   Genes: IARS2 or IARS

12. HMR_5141, EC 6.1.1.4
   ATP + leucine + tRNA(leu) => AMP + L-leucyl-tRNA(leu) + PPi  (cytosol)
   Genes: LARS2 or LARS

13. HMR_5142, EC 6.1.1.6
   ATP + lysine + tRNA(lys) => AMP + L-lysyl-tRNA(lys) + PPi  (cytosol)
   Genes: KARS

14. HMR_5143, EC 6.1.1.10
   ATP + methionine + tRNA(met) => AMP + L-methionyl-tRNA(met) + PPi  (cytosol)
   Genes: MARS or MARS2

15. HMR_5144, EC 2.1.2.9
   10-formyl-THF + L-methionyl-tRNA(met) => N-formylmethionyl-tRNA + THF  (cytosol)
   Genes: MTFMT

16. HMR_5145, EC 6.1.1.20
   ATP + phenylalanine + tRNA(phe) => AMP + L-phenylalanyl-tRNA(phe) + PPi  (cytosol)
   Genes: FARSB or FARS2 or FARSA

17. HMR_5146, EC 6.1.1.15
   ATP + proline + tRNA(pro) => AMP + L-prolyl-tRNA(pro) + PPi  (cytosol)
   Genes: EPRS or PARS2

18. HMR_5147, EC 6.1.1.11
   ATP + serine + tRNA(ser) => AMP + L-seryl-tRNA(ser) + PPi  (cytosol)
   Genes: SARS or SARS2

19. HMR_5148, EC 6.1.1.3
   ATP + threonine + tRNA(thr) => AMP + L-threonyl-tRNA(thr) + PPi  (cytosol)
   Genes: TARS or TARS2 or TARSL2

20. HMR_5149, EC 6.1.1.2
   ATP + tRNA(trp) + tryptophan => AMP + L-tryptophanyl-tRNA(trp) + PPi  (cytosol)
   Genes: WARS2 or WARS

21. HMR_5150, EC 6.1.1.9
   ATP + tRNA(val) + valine => AMP + L-valyl-tRNA(val) + PPi  (cytosol)
   Genes: VARS2 or VARS

Genes: YARS, YARS2, AARS, AARS2, RARS, RARS2, NARS, NARS2, DARS, DARS2, CARS, CARS2, QARS, EARS2, EPRS, GARS, HARS2, HARS, IARS2, IARS, LARS2, LARS, KARS, MARS, MARS2, MTFMT, FARSB, FARS2, FARSA, PARS2, SARS, SARS2, TARS, TARS2, TARSL2, WARS2, WARS, VARS2, VARS